# Biosynthesis of secondary metabolites - Lacticaseibacillus paracasei Zhang (part 2 of 2)
KEGG pathway lcz01110
Organism: Lacticaseibacillus paracasei Zhang (Prokaryotes > Bacteria > Bacilli > Lacticaseibacillus)
Derived from the reference map by orthology, which does not show that the pathway is active here.

## Further reactions
* L-Glutamate <=> 2-Oxoglutarate. 2 L-Glutamate + NADP+ <=> L-Glutamine + 2-Oxoglutarate + NADPH + H+ (R00114, EC 1.4.1.13). Catalysed by glutamate synthase (NADPH) large chain: LCAZH_2519; glutamate synthase (NADPH) small chain: LCAZH_2518.
* L-Glutamate <=> L-Glutamyl 5-phosphate. ATP + L-Glutamate <=> ADP + L-Glutamyl 5-phosphate (R00239, EC 2.7.2.11). Catalysed by glutamate 5-kinase: LCAZH_2324.
* 3-Phospho-D-glycerate <=> 3-Phospho-D-glyceroyl phosphate. ATP + 3-Phospho-D-glycerate <=> ADP + 3-Phospho-D-glyceroyl phosphate (R01512, EC 2.7.2.3). Catalysed by phosphoglycerate kinase: LCAZH_0911.
* L-Serine <=> Pyruvate. L-Serine <=> Pyruvate + Ammonia (R00220, EC 4.3.1.17, 4.3.1.19). Catalysed by L-serine dehydratase: LCAZH_1187, LCAZH_1188; threonine dehydratase: LCAZH_2143.
* L-Cystathionine <=> L-Homocysteine. L-Cystathionine + H2O <=> L-Homocysteine + Ammonia + Pyruvate (R01286, EC 4.4.1.13). Catalysed by cysteine-S-conjugate beta-lyase: LCAZH_0514; cysteine-S-conjugate beta-lyase: LCAZH_0330, LCAZH_0837.
* 2-Oxo-5-methylthiopentanoic acid <=> Homomethionine. 2-Oxo-5-methylthiopentanoic acid + L-Amino acid <=> Homomethionine + 2-Oxo acid (R08622, EC 2.6.1.-). Catalysed by branched-chain amino acid aminotransferase: LCAZH_1980.
* L-Homocysteine <=> L-Methionine. 5-Methyltetrahydropteroyltri-L-glutamate + L-Homocysteine <=> Tetrahydropteroyltri-L-glutamate + L-Methionine (R04405, EC 2.1.1.14). Catalysed by 5-methyltetrahydropteroyltriglutamate--homocysteine methyltransferase: LCAZH_0538.
* D-Glycerate <=> 2-Phospho-D-glycerate. D-Glycerate + ATP <=> 2-Phospho-D-glycerate + ADP (R08572, EC 2.7.1.165). Catalysed by glycerate 2-kinase: LCAZH_0392.
* 2-Phospho-D-glycerate <=> Phosphoenolpyruvate. 2-Phospho-D-glycerate <=> Phosphoenolpyruvate + H2O (R00658, EC 4.2.1.11). Catalysed by enolase 1/2/3: LCAZH_0913, LCAZH_2410.
* 2-Phospho-D-glycerate <=> 3-Phospho-D-glycerate (R01518, EC 5.4.2.11). Catalysed by 2,3-bisphosphoglycerate-dependent phosphoglycerate mutase: LCAZH_1691, LCAZH_2094, LCAZH_2312.
* Ammonia <=> L-Glutamine. L-Glutamine + H2O <=> L-Glutamate + Ammonia (R00256, EC 3.5.1.2, 6.3.5.5). Catalysed by carbamoyl-phosphate synthase large subunit: LCAZH_1441; carbamoyl-phosphate synthase small subunit: LCAZH_1442; phosphoribosylformylglycinamidine synthase subunit PurQ / glutaminase: LCAZH_1743.
* L-Proline <=> (S)-1-Pyrroline-5-carboxylate. L-Proline + NAD+ <=> (S)-1-Pyrroline-5-carboxylate + NADH + H+ (R01248, EC 1.5.1.2). Catalysed by pyrroline-5-carboxylate reductase: LCAZH_1800.
* L-Proline <=> (S)-1-Pyrroline-5-carboxylate. L-Proline + NADP+ <=> (S)-1-Pyrroline-5-carboxylate + NADPH + H+ (R01251, EC 1.5.1.2). Catalysed by pyrroline-5-carboxylate reductase: LCAZH_1800.
* ATP + Glycerol <=> ADP + sn-Glycerol 3-phosphate (R00847, EC 2.7.1.30). Catalysed by glycerol kinase: LCAZH_0594, LCAZH_2627.
* Phosphatidate <=> CDP-diacylglycerol. CTP + Phosphatidate <=> Diphosphate + CDP-diacylglycerol (R01799, EC 2.7.7.41). Catalysed by phosphatidate cytidylyltransferase: LCAZH_1568.
* Phosphatidate <=> 1-Acyl-sn-glycerol 3-phosphate. Phosphatidate + CoA <=> 1-Acyl-sn-glycerol 3-phosphate + Acyl-CoA (R02241, EC 2.3.1.51). Catalysed by 1-acyl-sn-glycerol-3-phosphate acyltransferase: LCAZH_1577.
* 1,2-Diacyl-sn-glycerol <=> Phosphatidate. ATP + 1,2-Diacyl-sn-glycerol <=> ADP + Phosphatidate (R02240, EC 2.7.1.107). Catalysed by diacylglycerol kinase (ATP): LCAZH_1039.
* ADP <=> ATP. ATP + NDP <=> ADP + Nucleoside triphosphate (R00331, EC 2.7.4.6). Catalysed by nucleoside-diphosphate kinase: LCAZH_0691.
* L-Glutamate 5-semialdehyde <=> L-Glutamyl 5-phosphate. L-Glutamate 5-semialdehyde + Orthophosphate + NADP+ <=> L-Glutamyl 5-phosphate + NADPH + H+ (R03313, EC 1.2.1.41). Catalysed by glutamate-5-semialdehyde dehydrogenase: LCAZH_2323.
* L-Ornithine <=> Putrescine. L-Ornithine <=> Putrescine + CO2 (R00670, EC 4.1.1.17). Catalysed by ornithine decarboxylase: LCAZH_1644.
* sn-Glycerol 3-phosphate <=> Glycerone phosphate. sn-Glycerol 3-phosphate + NAD+ <=> Glycerone phosphate + NADH + H+ (R00842, EC 1.1.1.94). Catalysed by glycerol-3-phosphate dehydrogenase (NAD(P)+): LCAZH_0890.
* sn-Glycerol 3-phosphate <=> Glycerone phosphate. sn-Glycerol 3-phosphate + NADP+ <=> Glycerone phosphate + NADPH + H+ (R00844, EC 1.1.1.94). Catalysed by glycerol-3-phosphate dehydrogenase (NAD(P)+): LCAZH_0890.
* sn-Glycerol 3-phosphate <=> Glycerone phosphate. sn-Glycerol 3-phosphate + Oxygen <=> Glycerone phosphate + Hydrogen peroxide (R00846, EC 1.1.3.21). Catalysed by alpha-glycerophosphate oxidase: LCAZH_0593.
* sn-Glycerol 3-phosphate <=> 1-Acyl-sn-glycerol 3-phosphate. Acyl phosphate + sn-Glycerol 3-phosphate <=> 1-Acyl-sn-glycerol 3-phosphate + Orthophosphate (R12241, EC 2.3.1.275). Catalysed by acyl phosphate:glycerol-3-phosphate acyltransferase: LCAZH_1393.
* D-Ribulose 5-phosphate <=> D-Xylulose 5-phosphate (R01529, EC 5.1.3.1). Catalysed by ribulose-phosphate 3-epimerase: LCAZH_1610.
* D-Fructose 6-phosphate <=> D-Fructose 1,6-bisphosphate. ATP + D-Fructose 6-phosphate <=> ADP + D-Fructose 1,6-bisphosphate (R00756, EC 2.7.1.11). Catalysed by 6-phosphofructokinase 1: LCAZH_1351.
* D-Fructose 1,6-bisphosphate <=> Glycerone phosphate + D-Glyceraldehyde 3-phosphate (R01068, EC 4.1.2.13). Catalysed by fructose-bisphosphate aldolase, class II: LCAZH_0191, LCAZH_0381, LCAZH_0464.
* D-Glyceraldehyde 3-phosphate <=> Glycerone phosphate (R01015, EC 5.3.1.1). Catalysed by triosephosphate isomerase (TIM): LCAZH_0912, LCAZH_2697.
* D-Glyceraldehyde 3-phosphate <=> 3-Phospho-D-glyceroyl phosphate. D-Glyceraldehyde 3-phosphate + Orthophosphate + NAD+ <=> 3-Phospho-D-glyceroyl phosphate + NADH + H+ (R01061, EC 1.2.1.12). Catalysed by glyceraldehyde 3-phosphate dehydrogenase (phosphorylating): LCAZH_0910.
* D-Ribose 5-phosphate <=> 5-Phospho-alpha-D-ribose 1-diphosphate. ATP + D-Ribose 5-phosphate <=> AMP + 5-Phospho-alpha-D-ribose 1-diphosphate (R01049, EC 2.7.6.1). Catalysed by ribose-phosphate pyrophosphokinase: LCAZH_2549, LCAZH_2889.
* D-Ribose 5-phosphate <=> D-Ribulose 5-phosphate (R01056, EC 5.3.1.6). Catalysed by ribose 5-phosphate isomerase A: LCAZH_2287, LCAZH_2674.
* D-Fructose 6-phosphate <=> D-Fructose 1,6-bisphosphate. D-Fructose 1,6-bisphosphate + H2O <=> D-Fructose 6-phosphate + Orthophosphate (R00762, EC 3.1.3.11). Catalysed by fructose-1,6-bisphosphatase III: LCAZH_1985.
* L-2-Aminoadipate <=> 2-Oxoadipate. L-2-Aminoadipate + 2-Oxoglutarate <=> 2-Oxoadipate + L-Glutamate (R01939, EC 2.6.1.39). Catalysed by 2-aminoadipate transaminase: LCAZH_2617.
* 2-Oxoadipate <=> Glutaryl-CoA. 2-Oxoadipate + CoA + NAD+ <=> Glutaryl-CoA + CO2 + NADH + H+ (R01933, EC 1.2.1.-). Catalysed by dihydrolipoyl dehydrogenase: LCAZH_1302, LCAZH_1434.
* Indole <=> L-Tryptophan. L-Serine + Indole <=> L-Tryptophan + H2O (R00674, EC 4.2.1.20). Catalysed by tryptophan synthase alpha chain: LCAZH_0084; tryptophan synthase beta chain: LCAZH_0085.
* 2,3,4,5-Tetrahydrodipicolinate <=> N-Acetyl-L-2-amino-6-oxopimelate. 2,3,4,5-Tetrahydrodipicolinate + Acetyl-CoA + H2O <=> N-Acetyl-L-2-amino-6-oxopimelate + CoA (R04364, EC 2.3.1.89). Catalysed by tetrahydrodipicolinate N-acetyltransferase: LCAZH_0107.
* (S)-Malate <=> Fumarate. (S)-Malate <=> Fumarate + H2O (R01082, EC 4.2.1.2). Catalysed by fumarate hydratase, class II: LCAZH_2375.
* D-Glucose 1-phosphate <=> alpha-D-Glucose 6-phosphate (R00959, EC 5.4.2.2). Catalysed by phosphoglucomutase: LCAZH_0892.
* alpha-D-Glucose 6-phosphate <=> beta-D-Glucose 6-phosphate (R02739, EC 5.3.1.9). Catalysed by glucose-6-phosphate isomerase: LCAZH_1110.
* beta-D-Glucose 6-phosphate <=> D-Glucono-1,5-lactone 6-phosphate. beta-D-Glucose 6-phosphate + NADP+ <=> D-Glucono-1,5-lactone 6-phosphate + NADPH + H+ (R02736, EC 1.1.1.363, 1.1.1.49). Catalysed by glucose-6-phosphate 1-dehydrogenase: LCAZH_0721.
* D-Glucono-1,5-lactone 6-phosphate <=> 6-Phospho-D-gluconate. D-Glucono-1,5-lactone 6-phosphate + H2O <=> 6-Phospho-D-gluconate (R02035, EC 3.1.1.31). Catalysed by 6-phosphogluconolactonase: LCAZH_0850.
* 6-Phospho-D-gluconate <=> D-Ribulose 5-phosphate. 6-Phospho-D-gluconate + NADP+ <=> D-Ribulose 5-phosphate + CO2 + NADPH + H+ (R01528, EC 1.1.1.44). Catalysed by 6-phosphogluconate dehydrogenase: LCAZH_0262, LCAZH_1670, LCAZH_2746.
* 6-Phospho-D-gluconate <=> D-Ribulose 5-phosphate. 6-Phospho-D-gluconate + NAD+ <=> D-Ribulose 5-phosphate + CO2 + NADH + H+ (R10221, EC 1.1.1.343). Catalysed by 6-phosphogluconate dehydrogenase: LCAZH_0262, LCAZH_1670, LCAZH_2746.
* beta-D-Glucose 6-phosphate <=> D-Glucono-1,5-lactone 6-phosphate. beta-D-Glucose 6-phosphate + NAD+ <=> D-Glucono-1,5-lactone 6-phosphate + NADH + H+ (R10907, EC 1.1.1.363). Catalysed by glucose-6-phosphate 1-dehydrogenase: LCAZH_0721.
* alpha-D-Glucose 6-phosphate <=> beta-D-Fructose 6-phosphate (R02740, EC 5.3.1.9). Catalysed by glucose-6-phosphate isomerase: LCAZH_1110.
* alpha-D-Glucose 6-phosphate <=> D-Fructose 6-phosphate (R13199, EC 5.3.1.9). Catalysed by glucose-6-phosphate isomerase: LCAZH_1110.
* D-Glucose 1-phosphate <=> D-Glucose 6-phosphate (R08639, EC 5.4.2.2). Catalysed by phosphoglucomutase: LCAZH_0892.
* D-Glucose 6-phosphate <=> D-Glucose. ATP + D-Glucose <=> ADP + D-Glucose 6-phosphate (R00299, EC 2.7.1.2). Catalysed by glucokinase: LCAZH_1649.
* D-Gluconic acid <=> 6-Phospho-D-gluconate. ATP + D-Gluconic acid <=> ADP + 6-Phospho-D-gluconate (R01737, EC 2.7.1.12). Catalysed by gluconokinase: LCAZH_0263.
* D-Glucose 6-phosphate <=> D-Fructose 6-phosphate (R00771, EC 5.3.1.9). Catalysed by glucose-6-phosphate isomerase: LCAZH_1110.
* 1D-myo-Inositol 3-phosphate <=> myo-Inositol. 1D-myo-Inositol 3-phosphate + H2O <=> myo-Inositol + Orthophosphate (R01187, EC 3.1.3.25). Catalysed by myo-inositol-1(or 4)-monophosphatase: LCAZH_1305.
* myo-Inositol <=> 2,4,6/3,5-Pentahydroxycyclohexanone. myo-Inositol + NAD+ <=> 2,4,6/3,5-Pentahydroxycyclohexanone + NADH + H+ (R01183, EC 1.1.1.18). Catalysed by myo-inositol 2-dehydrogenase / D-chiro-inositol 1-dehydrogenase: LCAZH_0256, LCAZH_0257.
* Starch <=> D-Glucose 1-phosphate. Starch + Orthophosphate <=> Amylose + D-Glucose 1-phosphate (R02111, EC 2.4.1.1). Catalysed by glycogen phosphorylase: LCAZH_1975.
* Starch <=> Maltose + Dextrin. Starch <=> Dextrin + Maltose (R02112, EC 3.2.1.133). Catalysed by cyclomaltodextrinase / maltogenic alpha-amylase / neopullulanase: LCAZH_0923.
* Maltodextrin <=> Maltose. Maltodextrin + H2O <=> Maltose (R11262, EC 3.2.1.133). Catalysed by cyclomaltodextrinase / maltogenic alpha-amylase / neopullulanase: LCAZH_0923.
* L-Threonine <=> 2-Oxobutanoate. L-Threonine <=> 2-Oxobutanoate + Ammonia (R00996, EC 4.3.1.19). Catalysed by threonine dehydratase: LCAZH_2143.
* Penicillin <=> Penicilloic acid. Penicillin + H2O <=> Penicilloic acid (R06363, EC 3.5.2.6). Catalysed by beta-lactamase class A: LCAZH_2782.
* Fe-coproporphyrin III <=> Coproporphyrin III. Fe-coproporphyrin III + 2 H+ <=> Coproporphyrin III + Fe2+ (R11329, EC 4.99.1.9). Catalysed by protoporphyrin/coproporphyrin ferrochelatase: LCAZH_1925.
* AMP <=> ADP. ATP + AMP <=> 2 ADP (R00127, EC 2.7.4.3). Catalysed by adenylate kinase: LCAZH_2449.
* IMP <=> 1-(5'-Phosphoribosyl)-5-formamido-4-imidazolecarboxamide. IMP + H2O <=> 1-(5'-Phosphoribosyl)-5-formamido-4-imidazolecarboxamide (R01127, EC 3.5.4.10). Catalysed by phosphoribosylaminoimidazolecarboxamide formyltransferase / IMP cyclohydrolase: LCAZH_1738.
* IMP <=> Xanthosine 5'-phosphate. IMP + NAD+ + H2O <=> Xanthosine 5'-phosphate + NADH + H+ (R01130, EC 1.1.1.205). Catalysed by IMP dehydrogenase: LCAZH_0241.
* Xanthosine 5'-phosphate <=> Xanthine. Xanthosine 5'-phosphate + Diphosphate <=> Xanthine + 5-Phospho-alpha-D-ribose 1-diphosphate (R02142, EC 2.4.2.22, 2.4.2.8). Catalysed by hypoxanthine phosphoribosyltransferase: LCAZH_2504; xanthine phosphoribosyltransferase: LCAZH_1097.
* Xanthosine <=> Xanthine. Xanthosine + Orthophosphate <=> Xanthine + alpha-D-Ribose 1-phosphate (R02297, EC 2.4.2.1). Catalysed by purine-nucleoside phosphorylase: LCAZH_0299.
* L-Asparagine <=> L-Aspartate. L-Asparagine + H2O <=> L-Aspartate + Ammonia (R00485, EC 3.5.1.1). Catalysed by L-asparaginase: LCAZH_2223.
* L-Asparagine <=> L-Aspartate. ATP + L-Aspartate + L-Glutamine + H2O <=> AMP + Diphosphate + L-Asparagine + L-Glutamate (R00578, EC 6.3.5.4). Catalysed by asparagine synthase (glutamine-hydrolysing): LCAZH_2123.
* (S)-Lactate <=> Pyruvate. (S)-Lactate + NAD+ <=> Pyruvate + NADH + H+ (R00703, EC 1.1.1.27). Catalysed by L-lactate dehydrogenase: LCAZH_0554, LCAZH_2512, LCAZH_2572.
* Ethanol <=> Acetaldehyde. Ethanol + NAD+ <=> Acetaldehyde + NADH + H+ (R00754, EC 1.1.1.1). Catalysed by acetaldehyde dehydrogenase / alcohol dehydrogenase: LCAZH_0718.
* 5-Phosphoribosylamine <=> 5-Phospho-alpha-D-ribose 1-diphosphate. 5-Phosphoribosylamine + Diphosphate + L-Glutamate <=> L-Glutamine + 5-Phospho-alpha-D-ribose 1-diphosphate + H2O (R01072, EC 2.4.2.14). Catalysed by amidophosphoribosyltransferase: LCAZH_1741.
* L-Leucine <=> 4-Methyl-2-oxopentanoate. L-Leucine + 2-Oxoglutarate <=> 4-Methyl-2-oxopentanoate + L-Glutamate (R01090, EC 2.6.1.42). Catalysed by branched-chain amino acid aminotransferase: LCAZH_1980.
* alpha-D-Glucose <=> beta-D-Glucose (R01602, EC 5.1.3.3). Catalysed by aldose 1-epimerase: LCAZH_0600.
* beta-D-Glucose <=> beta-D-Glucose 6-phosphate. ATP + beta-D-Glucose <=> ADP + beta-D-Glucose 6-phosphate (R01600, EC 2.7.1.2). Catalysed by glucokinase: LCAZH_1649.
* Apo-[acyl-carrier protein] <=> Acyl-carrier protein. CoA + Apo-[acyl-carrier protein] <=> Adenosine 3',5'-bisphosphate + Acyl-carrier protein (R01625, EC 2.7.8.7). Catalysed by holo-[acyl-carrier protein] synthase: LCAZH_2524.
* alpha-D-Glucose <=> alpha-D-Glucose 6-phosphate. ATP + alpha-D-Glucose <=> ADP + alpha-D-Glucose 6-phosphate (R01786, EC 2.7.1.2). Catalysed by glucokinase: LCAZH_1649.
* Prunasin <=> Mandelonitrile. Prunasin + H2O <=> Mandelonitrile + D-Glucose (R02558, EC 3.2.1.21). Catalysed by beta-glucosidase: LCAZH_0636.
* N6-Acetyl-LL-2,6-diaminoheptanedioate <=> LL-2,6-Diaminoheptanedioate. N6-Acetyl-LL-2,6-diaminoheptanedioate + H2O <=> Acetate + LL-2,6-Diaminoheptanedioate (R02733, EC 3.5.1.47). Catalysed by N-acetyldiaminopimelate deacetylase: LCAZH_0106.
* Prunasin <=> Amygdalin. Prunasin + D-Glucose <=> Amygdalin + H2O (R02985, EC 3.2.1.21). Catalysed by beta-glucosidase: LCAZH_0636.
* Links (S)-2-Methylbutanoyl-CoA and CoA. (S)-2-Methylbutanoyl-CoA + Enzyme N6-(dihydrolipoyl)lysine <=> CoA + [Dihydrolipoyllysine-residue (2-methylpropanoyl)transferase] S-(2-methylbutanoyl)dihydrolipoyllysine (R03174, EC 2.3.1.168). Catalysed by 2-oxoisovalerate dehydrogenase E2 component (dihydrolipoyl transacylase): LCAZH_1431.
* 5-Phosphoribosylamine <=> 5'-Phosphoribosylglycinamide. ATP + 5-Phosphoribosylamine + Glycine <=> ADP + Orthophosphate + 5'-Phosphoribosylglycinamide (R04144, EC 6.3.4.13). Catalysed by phosphoribosylamine---glycine ligase: LCAZH_1737.
* 5'-Phosphoribosylglycinamide <=> 5'-Phosphoribosyl-N-formylglycinamide. 10-Formyltetrahydrofolate + 5'-Phosphoribosylglycinamide <=> Tetrahydrofolate + 5'-Phosphoribosyl-N-formylglycinamide (R04325, EC 2.1.2.2). Catalysed by phosphoribosylglycinamide formyltransferase 1: LCAZH_1739.
* 5'-Phosphoribosyl-N-formylglycinamide <=> 2-(Formamido)-N1-(5'-phosphoribosyl)acetamidine. ATP + 5'-Phosphoribosyl-N-formylglycinamide + L-Glutamine + H2O <=> ADP + Orthophosphate + 2-(Formamido)-N1-(5'-phosphoribosyl)acetamidine + L-Glutamate (R04463, EC 6.3.5.3). Catalysed by phosphoribosylformylglycinamidine synthase subunit PurS: LCAZH_1744; phosphoribosylformylglycinamidine synthase subunit PurQ / glutaminase: LCAZH_1743; phosphoribosylformylglycinamidine synthase subunit PurL: LCAZH_1742.
* 2-(Formamido)-N1-(5'-phosphoribosyl)acetamidine <=> Aminoimidazole ribotide. ATP + 2-(Formamido)-N1-(5'-phosphoribosyl)acetamidine <=> ADP + Orthophosphate + Aminoimidazole ribotide (R04208, EC 6.3.3.1). Catalysed by phosphoribosylformylglycinamidine cyclo-ligase: LCAZH_1740.
* Aminoimidazole ribotide <=> 5-Carboxyamino-1-(5-phospho-D-ribosyl)imidazole. ATP + Aminoimidazole ribotide + HCO3- <=> ADP + Orthophosphate + 5-Carboxyamino-1-(5-phospho-D-ribosyl)imidazole (R07404, EC 6.3.4.18). Catalysed by 5-(carboxyamino)imidazole ribonucleotide synthase: LCAZH_1099, LCAZH_1746.
* 5-Carboxyamino-1-(5-phospho-D-ribosyl)imidazole <=> 1-(5-Phospho-D-ribosyl)-5-amino-4-imidazolecarboxylate (R07405, EC 5.4.99.18). Catalysed by 5-(carboxyamino)imidazole ribonucleotide mutase: LCAZH_1747.
* 1-(5-Phospho-D-ribosyl)-5-amino-4-imidazolecarboxylate <=> 1-(5'-Phosphoribosyl)-5-amino-4-(N-succinocarboxamide)-imidazole. ATP + 1-(5-Phospho-D-ribosyl)-5-amino-4-imidazolecarboxylate + L-Aspartate <=> ADP + Orthophosphate + 1-(5'-Phosphoribosyl)-5-amino-4-(N-succinocarboxamide)-imidazole (R04591, EC 6.3.2.6). Catalysed by phosphoribosylaminoimidazole-succinocarboxamide synthase: LCAZH_1745.
* 1-(5'-Phosphoribosyl)-5-amino-4-(N-succinocarboxamide)-imidazole <=> 1-(5'-Phosphoribosyl)-5-amino-4-imidazolecarboxamide. 1-(5'-Phosphoribosyl)-5-amino-4-(N-succinocarboxamide)-imidazole <=> Fumarate + 1-(5'-Phosphoribosyl)-5-amino-4-imidazolecarboxamide (R04559, EC 4.3.2.2). Catalysed by adenylosuccinate lyase: LCAZH_1100.
* 1-(5'-Phosphoribosyl)-5-amino-4-imidazolecarboxamide <=> 1-(5'-Phosphoribosyl)-5-formamido-4-imidazolecarboxamide. 10-Formyltetrahydrofolate + 1-(5'-Phosphoribosyl)-5-amino-4-imidazolecarboxamide <=> Tetrahydrofolate + 1-(5'-Phosphoribosyl)-5-formamido-4-imidazolecarboxamide (R04560, EC 2.1.2.3). Catalysed by phosphoribosylaminoimidazolecarboxamide formyltransferase / IMP cyclohydrolase: LCAZH_1738.
* N6-Acetyl-LL-2,6-diaminoheptanedioate <=> N-Acetyl-L-2-amino-6-oxopimelate. N6-Acetyl-LL-2,6-diaminoheptanedioate + 2-Oxoglutarate <=> N-Acetyl-L-2-amino-6-oxopimelate + L-Glutamate (R04467, EC 2.6.1.-). Catalysed by aminotransferase: LCAZH_0808, LCAZH_2117.
* Links Sinigrin and Sinigrin-6-phosphate. Sinigrin + Protein N(pi)-phospho-L-histidine <=> Sinigrin-6-phosphate + Protein histidine (R13791, EC 2.7.1.-). Catalysed by beta-glucoside PTS system EIICBA component: LCAZH_0551, LCAZH_1084, LCAZH_2152.
* UDP-glucose <=> D-Glucose 1-phosphate. UTP + D-Glucose 1-phosphate <=> Diphosphate + UDP-glucose (R00289, EC 2.7.7.9). Catalysed by UTP--glucose-1-phosphate uridylyltransferase: LCAZH_1073.
* Sucrose <=> D-Fructose. Sucrose + H2O <=> D-Fructose + D-Glucose (R00801, EC 3.2.1.20, 3.2.1.26). Catalysed by alpha-glucosidase: LCAZH_0922; beta-fructofuranosidase: LCAZH_2064.
* (S)-3-Methyl-2-oxopentanoic acid + Enzyme N6-(lipoyl)lysine <=> [Dihydrolipoyllysine-residue (2-methylpropanoyl)transferase] S-(2-methylbutanoyl)dihydrolipoyllysine + CO2 (R04225, EC 1.2.4.4). Catalysed by 2-oxoisovalerate dehydrogenase E1 component subunit alpha: LCAZH_1433; 2-oxoisovalerate dehydrogenase E1 component subunit beta: LCAZH_1432.
* Enzyme N6-(dihydrolipoyl)lysine + NAD+ <=> Enzyme N6-(lipoyl)lysine + NADH + H+ (R07618, EC 1.8.1.4). Catalysed by dihydrolipoyl dehydrogenase: LCAZH_1302, LCAZH_1434.
* Sinigrin-6-phosphate + H2O <=> Allyl isothiocyanate + Sulfate + D-Glucose 6-phosphate (R13792, EC 3.2.1.86). Catalysed by 6-phospho-beta-glucosidase: LCAZH_0478, LCAZH_1768, LCAZH_2151, LCAZH_2639.

## Other genes on the map
* LCAZH_2308: phosphoenolpyruvate synthase/pyruvate phosphate dikinase [K01006; EC 2.7.9.1]
* LCAZH_1603: fatty acid/phospholipid biosynthesis protein [K03621; EC 2.3.1.274]

## Modules complete in this genome
* Cysteine biosynthesis, serine => cysteine (M00021)
* C10-C20 isoprenoid biosynthesis, bacteria (M00364)
* Histidine biosynthesis, PRPP => histidine (M00026)
* Threonine biosynthesis, aspartate => homoserine => threonine (M00018)
* dTDP-L-Rha biosynthesis, Glc-1P => dTDP-L-Rha (M00793)

## Related pathways
* Glycolysis / Gluconeogenesis; Citrate cycle (TCA cycle); Pentose phosphate pathway; Ascorbate and aldarate metabolism; Ubiquinone and other terpenoid-quinone biosynthesis; Arginine biosynthesis; Purine metabolism; Alanine, aspartate and glutamate metabolism; Glycine, serine and threonine metabolism; Monobactam biosynthesis; Cysteine and methionine metabolism; Valine, leucine and isoleucine degradation; Valine, leucine and isoleucine biosynthesis; Lysine biosynthesis; Carbapenem biosynthesis; Histidine metabolism; Tryptophan metabolism; Phenylalanine, tyrosine and tryptophan biosynthesis; Cyanoamino acid metabolism; Starch and sucrose metabolism; Streptomycin biosynthesis; Polyketide sugar unit biosynthesis; Acarbose and validamycin biosynthesis; Glycerophospholipid metabolism; Glyoxylate and dicarboxylate metabolism; Butanoate metabolism; Riboflavin metabolism; Pantothenate and CoA biosynthesis; Porphyrin metabolism; Terpenoid backbone biosynthesis; Biosynthesis of various plant secondary metabolites
